One subsystem of CL_bin_30_pep (JianfengLiu1/Biohydrogen_GEMs_iMeta), a genome-scale metabolic model of an organism or community that the file does not name: 7 reactions and 5 genes.
The model file names no subsystems; reactions are grouped by the subsystem or pathway that their identifiers have in BiGG, VMH, KEGG or MetaCyc, so a group may be only a fragment of its pathway.

reaction | equation | compartment | EC | gene rule | PMID
Malate dehydrogenase | L-Malate + NAD+ <=> H+ + NADH + Oxaloacetate | cytosol | 1.1.1.299, 1.1.1.37 | CL_bin_30_GM000379 | -
Citrate synthase | Acetyl-CoA + H2O + Oxaloacetate => Citrate + CoA + H+ | cytosol | 2.3.3.1, 2.3.3.16, 2.3.3.3 | CL_bin_30_GM001041 | -
Aconitate hydratase | Citrate <=> Isocitrate | cytosol | 4.2.1.3 | CL_bin_30_GM001039 | -
Aconitase (half-reaction B, Isocitrate hydro-lyase) | Cis-Aconitate + H2O <=> Isocitrate | cytosol | 4.2.1.3 | CL_bin_30_GM001039 | -
Isocitrate dehydrogenase (NADP) | Isocitrate + NADP+ <=> 2-Oxoglutarate + CO2 + NADPH | cytosol | 1.1.1.42 | CL_bin_30_GM001040 | -
2-Oxogluterate dehydrogenase | 2-Oxoglutarate + CoA + NAD+ => CO2 + NADH + Succinyl-CoA | cytosol | 1.2.1.52, 1.2.4.2, 1.8.1.4, 2.3.1.61 | CL_bin_30_GM002211 | -
Aconitase (half-reaction A, Citrate hydro-lyase) | Citrate <=> Cis-Aconitate + H2O | cytosol | 4.2.1.3 | CL_bin_30_GM001039 | -

Subsystem: Citric Acid Cycle